Biosynthesis of unsaturated fatty acids in Pseudomonas aeruginosa
Subsystem of Pseudomonas_aeruginosa_T38079_SEED_model (liaochen1988/Source_code_for_Pseudomonas_Metabolomics_Paper), a genome-scale metabolic model of Pseudomonas aeruginosa. It holds 10 reactions and 1 gene.
The model file names no subsystems; reactions are grouped by the subsystem or pathway that their identifiers have in BiGG, VMH, KEGG or MetaCyc, so a group may be only a fragment of its pathway.

reaction | equation | compartment | EC | gene rule | PMID
rxn11726_c0: rxn11726 | H2O + (7Z,10Z,13Z,16Z)-Docosatetraenoyl-CoA ⇌ CoA + 2 H+ + Adrenic acid | cytosol_0 | 3.1.2.- | fig|287.6628.peg.1389 | -
rxn11723_c0: rxn11723 | H2O + Nervonoyl-CoA ⇌ CoA + 2 H+ + Nervonic acid | cytosol_0 | 3.1.2.- | fig|287.6628.peg.1389 | -
rxn11724_c0: rxn11724 | H2O + (7Z,10Z,13Z,16Z,19Z)-Docosapentaenoyl-CoA ⇌ CoA + 2 H+ + Docosapentaenoic acid | cytosol_0 | 3.1.2.- | fig|287.6628.peg.1389 | -
rxn11721_c0: rxn11721 | H2O + Icosenoyl-CoA ⇌ CoA + 2 H+ + Icosenoic acid | cytosol_0 | 3.1.2.- | fig|287.6628.peg.1389 | -
rxn11719_c0: rxn11719 | H2O + Behenoyl-CoA ⇌ CoA + H+ + Docosanoate | cytosol_0 | 3.1.2.- | fig|287.6628.peg.1389 | -
rxn11722_c0: rxn11722 | H2O + Docosenoyl-CoA ⇌ CoA + 2 H+ + Erucic acid | cytosol_0 | 3.1.2.- | fig|287.6628.peg.1389 | -
rxn11801_c0: rxn11801 | H2O + (13Z,16Z)-Docosadi-13,16-enoyl-CoA ⇌ CoA + 2 H+ + 13,16-Docosadienoic acid | cytosol_0 | 3.1.2.- | fig|287.6628.peg.1389 | -
rxn11727_c0: rxn11727 | H2O + (11Z,14Z,17Z)-Icosatrienoyl-CoA ⇌ CoA + 2 H+ + ETA | cytosol_0 | 3.1.2.- | fig|287.6628.peg.1389 | -
rxn11720_c0: rxn11720 | H2O + Lignoceroyl-CoA ⇌ CoA + 2 H+ + tetracosanoate | cytosol_0 | 3.1.2.- | fig|287.6628.peg.1389 | -
rxn11725_c0: rxn11725 | H2O + (11Z,14Z)-Icosadienoyl-CoA ⇌ CoA + 2 H+ + Icosadienoic acid | cytosol_0 | 3.1.2.- | fig|287.6628.peg.1389 | -